Cationic antimicrobial peptide (CAMP) resistance - Rhizobium etli CIAT 652
KEGG pathway rec01503
Organism: Rhizobium etli CIAT 652 (Prokaryotes > Bacteria > Alphaproteobacteria > Rhizobium)
Genes are placed on KEGG's reference pathway by orthology. The organism may not use every step.
Class: Human Diseases > Drug resistance: antimicrobial

[Interactions and regulation (reference wiring, genes placed by orthology)]
  RHECIAT_PC0000854 [prtC] inhibits LL-37.
  RHECIAT_CH0003655 [acrA] binds RHECIAT_CH0003656 [acrB].
  lpxA activates KDO2-lipid A.

[Genes]
  RHECIAT_PC0000854: hypothetical protein [K01406; EC 3.4.24.40]
  amiC (RHECIAT_CH0001719): n-acetylmuramoyl-l-alanine amidase protein [K01448; EC 3.5.1.28]
  degPch2 (RHECIAT_CH0001388): serine protease Do protein [K04771; EC 3.4.21.107]
  degPch1 (RHECIAT_CH0001196): serine protease Do protein [K04771; EC 3.4.21.107]
  degPch3 (RHECIAT_CH0002938): serine protease Do protein [K04771; EC 3.4.21.107]
  RHECIAT_CH0003305: hypothetical protein [K04771; EC 3.4.21.107]
  ppiA (RHECIAT_CH0002166): peptidyl-prolyl cis-trans isomerase A signal peptide protein [K03767; EC 5.2.1.8]
  RHECIAT_CH0003655: probable protein secretion protein, HlyD family [K03585]
  RHECIAT_CH0003656: probable multidrug efflux transporter protein [K18138]
  lpxA (RHECIAT_CH0002020): lipid A biosynthesis acyl-[acyl-carrier-protein]-UDP-N-acetylglucosamin e O-acyltransferase protein [K00677; EC 2.3.1.129]
  RHECIAT_CH0003726: hypothetical conserved protein [K14205; EC 2.3.2.3]
